Cardiolipin Biosynthesis CL(18:1(9Z)/20:5(5Z,8Z,11Z,14Z,17Z)/20:4(5Z,8Z,11Z,14Z)/20:4(5Z,8Z,11Z,14Z)) (SMP0654766)

Organism: Rattus norvegicus
Category: Metabolite Pathway / Metabolic

Description
Cardiolipin (CL) is an important component of the inner mitochondrial membrane where it constitutes about 20% of the total lipid composition. It is essential for the optimal function of numerous enzymes that are involved in mitochondrial energy metabolism (Wikipedia). Cardiolipin biosynthesis occurs mainly in the mitochondria, but there also exists an alternative synthesis route for CDP-diacylglycerol that takes place in the endoplasmic reticulum. This second route may supplement this pathway. All membrane-localized enzymes are coloured dark green in the image. First, dihydroxyacetone phosphate (or glycerone phosphate) from glycolysis is used by the cytosolic enzyme glycerol-3-phosphate dehydrogenase [NAD(+)] to synthesize sn-glycerol 3-phosphate. Second, the mitochondrial outer membrane enzyme glycerol-3-phosphate acyltransferase esterifies an acyl-group to the sn-1 position of sn-glycerol 3-phosphate to form 1-acyl-sn-glycerol 3-phosphate (lysophosphatidic acid or LPA). Third, the enzyme 1-acyl-sn-glycerol-3-phosphate acyltransferase converts LPA into phosphatidic acid (PA or 1,2-diacyl-sn-glycerol 3-phosphate) by esterifying an acyl-group to the sn-2 position of the glycerol backbone. PA is then transferred to the inner mitochondrial membrane to continue cardiolipin synthesis. Fourth, magnesium-dependent phosphatidate cytidylyltransferase catalyzes the conversion of PA into CDP-diacylglycerol. Fifth, CDP-diacylglycerol--glycerol-3-phosphate 3-phosphatidyltransferase synthesizes phosphatidylglycerophosphate (PGP). Sixth, phosphatidylglycerophosphatase and protein-tyrosine phosphatase dephosphorylates PGP to form phosphatidylglycerol (PG). Last, cardiolipin synthase catalyzes the synthesis of cardiolipin by transferring a phosphatidyl group from a second CDP-diacylglycerol to PG. It requires a divalent metal cation cofactor.

References
PMID 15057822, PMID 22673903, PMID 15489334, PMID 15632090